phospholipid biosynthesis CL(16:1(9Z)/16:1(9Z)/18:1(9Z)/15:0cyclo) (PW001545)

Organism: Escherichia coli K-12 MG1655
Source: ECMDB

Proteins:
1-acyl-sn-glycerol-3-phosphate acyltransferase (plsC, b3018, P26647); Acyl carrier protein (acpP, b1094, P0A6A8); CDP-diacylglycerol--glycerol-3-phosphate 3-phosphatidyltransferase (pgsA, b1912, P0ABF8); CDP-diacylglycerol--serine O-phosphatidyltransferase (pssA, b2585, P23830); Cardiolipin synthase (cls, b1249, P0A6H8); Cardiolipin synthase C (clsC, b1046, P75919); Glycerol-3-phosphate acyltransferase (plsB, b4041, P0A7A7); Glycerol-3-phosphate dehydrogenase [NAD(P)+] (gpsA, b3608, P0A6S7); Phosphatidate cytidylyltransferase (cdsA, b0175, P0ABG1); Phosphatidylglycerophosphatase A (pgpA, b0418, P18200); Phosphatidylglycerophosphatase B (pgpB, b1278, P0A924); Phosphatidylserine decarboxylase proenzyme (psd, b4160, P0A8K1); Putative cardiolipin synthase ybhO (ybhO, b0789, P0AA84)

Metabolites:
CDP-DG(19:1(9Z)/18:1(9Z)); CL(16:1(9Z)/16:1(9Z)/18:1(9Z)/15:0cyclo); Carbon dioxide; Coenzyme A; Cytidine monophosphate; Cytidine triphosphate; DG(19:1(9Z)/18:1(9Z)/0:0); Dihydroxyacetone phosphate; Ethanolamine; Glycerol; Glycerol 3-phosphate; Hydrogen ion; L-Serine; LPA(18:1(9Z)/0:0); NADP; NADPH; Octadecenoyl-CoA (N-C18:1CoA); PE(15:0/18:1(9Z)); PE(18:1(9Z)/15:0); PG(16:1(9Z)/16:1(9Z)); PGP(16:1(9Z)/16:1(9Z)); PGP(18:1(9Z)/18:1(9Z)); PS(15:0/19:iso); PS(19:iso/18:1(9Z)); Phosphate; Pyrophosphate; Stearoyl-CoA; Water

Reactions of these enzymes among the pathway's metabolites:
1. Dihydroxyacetone phosphate + Hydrogen Ion + NADPH => NADP + Glycerol 3-phosphate; enzyme: Glycerol-3-phosphate dehydrogenase [NAD(P)+] (gpsA)
2. DG(19:1(9Z)/18:1(9Z)/0:0) + Hydrogen Ion + Cytidine triphosphate => Pyrophosphate + CDP-DG(19:1(9Z)/18:1(9Z)); enzyme: Phosphatidate cytidylyltransferase (cdsA)
3. CDP-DG(19:1(9Z)/18:1(9Z)) + Glycerol 3-phosphate => Hydrogen Ion + Cytidine monophosphate + PGP(18:1(9Z)/18:1(9Z)); enzyme: CDP-diacylglycerol--glycerol-3-phosphate 3-phosphatidyltransferase (pgsA)
4. Water + PGP(16:1(9Z)/16:1(9Z)) => Phosphate + PG(16:1(9Z)/16:1(9Z)); enzyme: Phosphatidylglycerophosphatase A (pgpA), Phosphatidylglycerophosphatase B (pgpB)